# De Novo Triacylglycerol Biosynthesis TG(18:3(6Z,9Z,12Z)/24:0/22:5(4Z,7Z,10Z,13Z,16Z)) (SMP0156881)

Organism: Bos taurus
Category: Metabolite Pathway / Metabolic
Propagated by homology from SMP0024494

## Summary
A triglyceride (TG, triacylglycerol, TAG, or triacylglyceride) is an ester derived from glycerol and three fatty acids. Triglycerides are the main constituents of body fat in humans and other animals, as well as vegetable fat. They are also present in the blood to enable the bidirectional transference of adipose fat and blood glucose from the liver, and are a major component of human skin oils. (Wikipedia) De novo biosynthesis of triglycerides is also known as the phosphatidic acid pathway, and it is mainly associated with the liver and adipose tissue. All membrane-localized enzymes are coloured dark green in the image. First, dihydroxyacetone phosphate (or glycerone phosphate) from glycolysis is used by the cytosolic enzyme glycerol-3-phosphate dehydrogenase [NAD(+)] to synthesize sn-glycerol 3-phosphate. Second, the mitochondrial outer membrane enzyme glycerol-3-phosphate acyltransferase esterifies an acyl-group to the sn-1 position of sn-glycerol 3-phosphate to form 1-acyl-sn-glycerol 3-phosphate (lysophosphatidic acid or LPA). The next three steps are localized to the endoplasmic reticulum membrane. The enzyme 1-acyl-sn-glycerol-3-phosphate acyltransferase converts LPA into phosphatidic acid (1,2-diacyl-sn-glycerol 3-phosphate) by esterifying an acyl-group to the sn-2 position of the glycerol backbone. Next, magnesium-dependent phosphatidate phosphatase catalyzes the conversion of phosphatidic acid into diacylglycerol. Last, the enzyme diacylglycerol O-acyltransferase synthesizes triacylglycerol from diacylglycerol and a fatty acyl-CoA.

## Reactions among these elements
1. Dihydroxyacetone phosphate + NADH => Glycerol 3-phosphate + NAD; enzyme: Glycerol-3-phosphate dehydrogenase [NAD(+)], cytoplasmic (GPD1)
2. γ-Linolenoyl-CoA + Glycerol 3-phosphate => Coenzyme A + LysoPA(18:3(6Z,9Z,12Z)/0:0); enzyme: Glycerol-3-phosphate acyltransferase (GNPAT)
3. LysoPA(18:3(6Z,9Z,12Z)/0:0) + Tetracosanoyl-CoA   => Coenzyme A + PA(18:3(6Z,9Z,12Z)/24:0); enzyme: 1-Acyl-sn-glycerol-3-phosphate acyltransferase (AGPAT1)
4. PA(18:3(6Z,9Z,12Z)/24:0) + Water => DG(18:3(6Z,9Z,12Z)/24:0/0:0) + Phosphate; enzyme: Phosphatidate phosphatase
5. DG(18:3(6Z,9Z,12Z)/24:0/0:0) + Osbondoyl-CoA => TG(18:3(6Z,9Z,12Z)/24:0/22:5(4Z,7Z,10Z,13Z,16Z)) + Coenzyme A; enzyme: Diacylglycerol O-acyltransferase

## Proteins
Glycerol-3-phosphate dehydrogenase [NAD(+)], cytoplasmic (GPD1, Q5EA88)

## Metabolites
Coenzyme A; DG(18:3(6Z,9Z,12Z)/24:0/0:0); Dihydroxyacetone phosphate; Glycerol 3-phosphate; Hydrogen Ion; LysoPA(18:3(6Z,9Z,12Z)/0:0); NAD; NADH; Osbondoyl-CoA; PA(18:3(6Z,9Z,12Z)/24:0); Phosphate; Tetracosanoyl-CoA  ; TG(18:3(6Z,9Z,12Z)/24:0/22:5(4Z,7Z,10Z,13Z,16Z)); Water; γ-Linolenoyl-CoA

## References
PMID 16305752, PMID 16276094, PMID 11860120, PMID 19393038, PMID 11827942, PMID 12077321